Cardiolipin Biosynthesis CL(18:4(6Z,9Z,12Z,15Z)/20:2(11Z,14Z)/18:4(6Z,9Z,12Z,15Z)/16:0) (SMP0712635)

Organism: Rattus norvegicus
Category: Metabolite Pathway / Metabolic

Summary
Cardiolipin (CL) is an important component of the inner mitochondrial membrane where it constitutes about 20% of the total lipid composition. It is essential for the optimal function of numerous enzymes that are involved in mitochondrial energy metabolism (Wikipedia). Cardiolipin biosynthesis occurs mainly in the mitochondria, but there also exists an alternative synthesis route for CDP-diacylglycerol that takes place in the endoplasmic reticulum. This second route may supplement this pathway. All membrane-localized enzymes are coloured dark green in the image. First, dihydroxyacetone phosphate (or glycerone phosphate) from glycolysis is used by the cytosolic enzyme glycerol-3-phosphate dehydrogenase [NAD(+)] to synthesize sn-glycerol 3-phosphate. Second, the mitochondrial outer membrane enzyme glycerol-3-phosphate acyltransferase esterifies an acyl-group to the sn-1 position of sn-glycerol 3-phosphate to form 1-acyl-sn-glycerol 3-phosphate (lysophosphatidic acid or LPA). Third, the enzyme 1-acyl-sn-glycerol-3-phosphate acyltransferase converts LPA into phosphatidic acid (PA or 1,2-diacyl-sn-glycerol 3-phosphate) by esterifying an acyl-group to the sn-2 position of the glycerol backbone. PA is then transferred to the inner mitochondrial membrane to continue cardiolipin synthesis. Fourth, magnesium-dependent phosphatidate cytidylyltransferase catalyzes the conversion of PA into CDP-diacylglycerol. Fifth, CDP-diacylglycerol--glycerol-3-phosphate 3-phosphatidyltransferase synthesizes phosphatidylglycerophosphate (PGP). Sixth, phosphatidylglycerophosphatase and protein-tyrosine phosphatase dephosphorylates PGP to form phosphatidylglycerol (PG). Last, cardiolipin synthase catalyzes the synthesis of cardiolipin by transferring a phosphatidyl group from a second CDP-diacylglycerol to PG. It requires a divalent metal cation cofactor.

References
PMID 15057822, PMID 22673903, PMID 15489334, PMID 15632090